One subsystem of AGORA2 Escherichia coli O103H2 str CVM9450, a genome-scale metabolic model of Escherichia coli O103H2 str CVM9450, version 2.01: 39 reactions and 36 genes.

- CMP + 2 H+ + Plasmenylethanolamine <=> 1-Alkenyl-2-acylglycerol + CDP-ethanolamine(1-) in the cytosol. R07384, encoded by BD93_RS21200 or WP_000964126.1. MetaNetX MNXR17268.
- Ethanolamine => Acetaldehyde + Ammonium in the cytosol. Ethanolamine ammonia-lyase (EC 4.3.1.7), encoded by BD93_RS21890 or (BD93_RS21885 or WP_000372364.1) or (WP_000423729.1 or BD93_RS15595). Rhea 15316; KEGG R00749; MetaNetX MNXR97968.
- Ethanolamine + phosphate => (2-Aminoethyl)phosphonate + Hydrogen peroxide in the cytosol. Ethanolamine phosphorylase (EC 4.99.1.-), encoded by BD93_RS09240. MetaNetX MNXR15609.
- Acetyl-CoA + D-Glucosamine 1-phosphate => N-Acetyl-D-glucosamine 1-phosphate + CoA + H+ in the cytosol. glucosamine-1-phosphate N-acetyltransferase (EC 2.3.1.157), encoded by 1165941.3.4675_5_4.peg. MetaNetX MNXR2417.
- ATP + Ammonium + Undecaprenyl-diphospho-N-acetylmuramoyl-(N-acetylglucosamine)-L-alanyl-D-glutamyl-L-lysyl-D-alanyl-D-alanine => ADP + H+ + phosphate + Undecaprenyl-diphospho-N-acetylmuramoyl-(N-acetylglucosamine)-L-alanyl-D-glutaminyl-L-lysyl-D-alanyl-D-alanine in the cytosol. glutamine synthetase (uaaAgld) (EC 6.3.1.2), encoded by BD93_RS08060. MetaNetX MNXR83019.
- 3-hydroxyadipyl-CoA + NAD+ => 2 H+ + NADH + 3-Oxoadipyl-CoA in the cytosol. 3-hydroxybutyryl-CoA dehydrogenase (EC 1.1.1.157), no gene assigned.
- Glycerol 3-phosphate + fa6coa,Iso-C16:0 CoA Isohexadecanoyl-CoA <=> 1-hexadecanoyl-sn-glycerol 3-phosphate + CoA in the cytosol. Hexadecanoyl(palmitoyl)-glycerol-3-phosphate O-acyltransferase, encoded by (BD93_RS01535 or WP_001272796.1) or (BD93_RS10220 and BD93_RS20630). MetaNetX MNXR80496.
- D-Glucosamine 1-phosphate <=> D-Glucosamine 6-phosphate in the cytosol. phosphoglucosamine mutase (EC 5.4.2.10), encoded by 1165941.3.775_3.peg. MetaNetX MNXR4183.
- Glycerol 3-phosphate + Stearoyl-CoA (n-C18:0CoA) => 1-octadecanoyl-sn-glycerol 3-phosphate + CoA in the cytosol. Stearoyl-glycerol-3-phosphate O-acyltransferase, encoded by (WP_001272796.1 or BD93_RS01535) or (BD93_RS20630 and BD93_RS10220). MetaNetX MNXR92341.
- Glycerol 3-phosphate + Tetradecanoyl-CoA (n-C14:0CoA) <=> 1-tetradecanoyl-sn-glycerol 3-phosphate + CoA in the cytosol. Tetradecanoyl-CoA(myristoyl)-glycerol-3-phosphate O-acyltransferase, encoded by (WP_001272796.1 or BD93_RS01535) or (BD93_RS20630 and BD93_RS10220). MetaNetX MNXR28660.
- dTDP-4-dehydro-6-deoxy-alpha-D-glucose(2-) + L-glutamate => 2-Oxoglutarate + dTDP-4-amino-4,6-dideoxy-D-galactose in the cytosol. dTDP-4-amino-4,6-dideoxy-D-glucose transaminase (EC 2.6.1.59), encoded by BD93_RS19240. MetaNetX MNXR76035.
- Acetyl-CoA + dTDP-4-amino-4,6-dideoxy-D-galactose => CoA + dTDP-4-acetamido-4,6-dideoxy-D-galactose + H+ in the cytosol. dTDP-4-amino-4,6-dideoxy-D-glucose acetyltransferase (EC 2.3.1.210), encoded by BD93_RS19245. MetaNetX MNXR94268.
- dTDP-4-dehydro-6-deoxy-alpha-D-glucose(2-) => dTDP-4-dehydro-6-deoxy-L-mannose(2-) in the cytosol. DTDP-4-Dehydrorhamnose 3, 5-Epimerase (EC 5.1.3.13), no gene assigned. MetaNetX MNXR74752.
- Myristoyllipoteichoic acid (n=24), linked, unsubstituted + 24 UDP-N-acetyl-alpha-D-glucosamine(2-) <=> 24 H+ + Myristoyllipoteichoic acid (n=24), linked, N-acetyl-D-glucosamine + 24 UDP in the cytosol. myristoyl-lipoteichoic acid synthesis (n=24), linked, N-acetylglucosamine substituted (EC 2.7.8.-), encoded by BD93_RS19275. MetaNetX MNXR67455.
- Palmitoyllipoteichoic acid (n=24), linked, unsubstituted + 24 UDP-N-acetyl-alpha-D-glucosamine(2-) <=> 24 H+ + Palmitoyllipoteichoic acid (n=24), linked, N-acetyl-D-glucosamine + 24 UDP in the cytosol. palmitoyl-lipoteichoic acid synthesis (n=24), linked, N-acetylglucosamine substituted (EC 2.7.8.-), encoded by BD93_RS19275. MetaNetX MNXR67454.
- Stearoyllipoteichoic acid (n=24), linked, unsubstituted + 24 UDP-N-acetyl-alpha-D-glucosamine(2-) <=> 24 H+ + Stearoyllipoteichoic acid (n=24), linked, N-acetyl-D-glucosamine + 24 UDP in the cytosol. stearoyl-lipoteichoic acid synthesis (n=24), linked, N-acetylglucosamine substituted (EC 2.7.8.-), encoded by BD93_RS19275. MetaNetX MNXR67456.
- Anteisopentadecanoyllipoteichoic acid (n=24), linked, unsubstituted + 24 UDP-N-acetyl-alpha-D-glucosamine(2-) <=> Anteisopentadecanoyllipoteichoic acid (n=24), linked, N-acetyl-D-glucosamine + 24 H+ + 24 UDP in the cytosol. anteisopentadecanoyl-lipoteichoic acid synthesis (n=24), linked, N-acetylglucosamine substituted (EC 2.7.8.-), encoded by BD93_RS19275. MetaNetX MNXR67461.
- Anteisoheptadecanoyllipoteichoic acid (n=24), linked, unsubstituted + 24 UDP-N-acetyl-alpha-D-glucosamine(2-) <=> Anteisoheptadecanoyllipoteichoic acid (n=24), linked, N-acetyl-D-glucosamine + 24 H+ + 24 UDP in the cytosol. anteisoheptadecanoyl-lipoteichoic acid synthesis (n=24), linked, N-acetylglucosamine substituted (EC 2.7.8.-), encoded by BD93_RS19275. MetaNetX MNXR67458.
- Isotetradecanoyllipoteichoic acid (n=24), linked, unsubstituted + 24 UDP-N-acetyl-alpha-D-glucosamine(2-) <=> 24 H+ + Isotetradecanoyllipoteichoic acid (n=24), linked, N-acetyl-D-glucosamine + 24 UDP in the cytosol. isotetradecanoyl-lipoteichoic acid synthesis (n=24), linked, N-acetylglucosamine substituted (EC 2.7.8.-), encoded by BD93_RS19275. MetaNetX MNXR67459.
- Isopentadecanoyllipoteichoic acid (n=24), linked, unsubstituted + 24 UDP-N-acetyl-alpha-D-glucosamine(2-) <=> 24 H+ + Isopentadecanoyllipoteichoic acid (n=24), linked, N-acetyl-D-glucosamine + 24 UDP in the cytosol. isopentadecanoyl-lipoteichoic acid synthesis (n=24), linked, N-acetylglucosamine substituted (EC 2.7.8.-), encoded by BD93_RS19275. MetaNetX MNXR67460.
- Isohexadecanoyllipoteichoic acid (n=24), linked, unsubstituted + 24 UDP-N-acetyl-alpha-D-glucosamine(2-) <=> 24 H+ + Isohexadecanoyllipoteichoic acid (n=24), linked, N-acetyl-D-glucosamine + 24 UDP in the cytosol. isohexadecanoyl-lipoteichoic acid synthesis (n=24), linked, N-acetylglucosamine substituted (EC 2.7.8.-), encoded by BD93_RS19275. MetaNetX MNXR67462.
- Isoheptadecanoyllipoteichoic acid (n=24), linked, unsubstituted + 24 UDP-N-acetyl-alpha-D-glucosamine(2-) <=> 24 H+ + Isoheptadecanoyllipoteichoic acid (n=24), linked, N-acetyl-D-glucosamine + 24 UDP in the cytosol. isoheptadecanoyl-lipoteichoic acid synthesis (n=24), linked, N-acetylglucosamine substituted (EC 2.7.8.-), encoded by BD93_RS19275. MetaNetX MNXR67457.
- H+ + NADPH + UDP-N-acetyl-3-O-(1-carboxyvinyl)-D-glucosamine => NADP+ + UDP-N-acetylmuramate in the cytosol. UDP-N-acetylenolpyruvoylglucosamine reductase (EC 1.1.1.158), encoded by WP_001016695.1 or BD93_RS00855. MetaNetX MNXR55988.
- L-alanine + ATP + UDP-N-acetylmuramate => ADP + H+ + phosphate + UDP-N-acetylmuramoyl-L-alanine in the cytosol. UDP-N-acetylmuramoyl-L-alanine synthetase (EC 6.3.2.8), encoded by BD93_RS21180 or (WP_000919231.1 or WP_000044868.1). MetaNetX MNXR55986.
- ATP + D-Glutamate + UDP-N-acetylmuramoyl-L-alanine => ADP + H+ + phosphate + UDP-N-acetylmuramoyl-L-alanyl-D-glutamate in the cytosol. UDP-N-acetylmuramoyl-L-alanyl-D-glutamate synthetase (EC 6.3.2.9), encoded by BD93_RS21195. MetaNetX MNXR5205.
- ATP + L-lysine + UDP-N-acetylmuramoyl-L-alanyl-D-glutamate <=> ADP + H+ + phosphate + UDP-N-acetylmuramoyl-L-alanyl-alpha-D-glutamyl-L-lysine in the cytosol. UDP-N-acetylmuramoyl-L-alanyl-D-glutamate:L-lysine ligase, encoded by WP_000192748.1 or BD93_RS24845.
- meso-2,6-Diaminoheptanedioate + ATP + UDP-N-acetylmuramoyl-L-alanyl-D-glutamate => ADP + H+ + phosphate + UDP-N-acetylmuramoyl-L-alanyl-D-gamma-glutamyl-meso-2,6-diaminopimelate in the cytosol. UDP-N-acetylmuramoyl-L-alanyl-D-glutamyl-meso-2,6-diaminopimelate synthetase (EC 6.3.2.13), encoded by BD93_RS21210. MetaNetX MNXR5186.
- D-Alanyl-D-alanine + ATP + UDP-N-acetylmuramoyl-L-alanyl-D-gamma-glutamyl-meso-2,6-diaminopimelate => ADP + H+ + phosphate + UDP-N-acetylmuramoyl-L-alanyl-D-glutamyl-meso-2,6-diaminopimeloyl-D-alanyl-D-alanine in the cytosol. UDP-N-acetylmuramoyl-L-alanyl-D-glutamyl-meso-2,6-diaminopimeloyl-D-alanyl-D-alanine synthetase (EC 6.3.2.15), no gene assigned. MetaNetX MNXR5251.
- Undecaprenyl phosphate + UDP-N-acetylmuramoyl-L-alanyl-D-glutamyl-meso-2,6-diaminopimeloyl-D-alanyl-D-alanine => Undecaprenyl-diphospho-N-acetylmuramoyl-L-alanyl-D-glutamyl-meso-2,6-diaminopimeloyl-D-alanyl-D-alanine + UMP in the cytosol. phospho-N-acetylmuramoyl-pentapeptide-transferase (meso-2,6-diaminopimelate) (EC 2.7.8.13), encoded by BD93_RS21200 or WP_000964126.1. MetaNetX MNXR4101.
- UDP-N-acetyl-alpha-D-glucosamine(2-) + Undecaprenyl-diphospho-N-acetylmuramoyl-L-alanyl-D-glutamyl-meso-2,6-diaminopimeloyl-D-alanyl-D-alanine => H+ + Undecaprenyl-diphospho-N-acetylmuramoyl-(N-acetylglucosamine)-L-ala-D-glu-meso-2,6-diaminopimeloyl-D-ala-D-ala + UDP in the cytosol. UDP-N-acetylglucosamine-N-acetylmuramyl-(pentapeptide)pyrophosphoryl-undecaprenol N-acetylglucosamine transferase (EC 2.4.1.227), encoded by BD93_RS21185 or WP_000016559.1. MetaNetX MNXR55985.
- ATP + Ammonium + Undecaprenyl-diphospho-N-acetylmuramoyl-(N-acetylglucosamine)-L-ala-D-glu-meso-2,6-diaminopimeloyl-D-ala-D-ala => ADP + H+ + phosphate + Undecaprenyl-diphospho-N-acetylmuramoyl-(N-acetylglucosamine)-L-alanyl-D-glutaminyl-meso-2,6-diaminopimeloyl-D-alanyl-D-alanine in the cytosol. glutamine synthetase (uaagmda) (EC 6.3.1.2), encoded by BD93_RS08060. MetaNetX MNXR83021.
- Peptidoglycan polymer (n-1 subunits) + H+ + Undecaprenyl-diphospho-N-acetylmuramoyl-(N-acetylglucosamine)-L-ala-D-glu-meso-2,6-diaminopimeloyl-D-ala-D-ala => Peptidoglycan polymer (n subunits) + CO2 + Undecaprenyl diphosphate in the cytosol. Peptidoglycan subunit synthesis, encoded by BD93_RS09105 or BD93_RS14350. MetaNetX MNXR67415.
- H2O + Undecaprenyl diphosphate => H+ + phosphate + Undecaprenyl phosphate in the cytosol. undecaprenyl-diphosphatase (EC 3.6.1.27), encoded by WP_001305111.1 or BD93_RS10210 or WP_000892317.1. MetaNetX MNXR55989.
- UDP-N-acetyl-alpha-D-glucosamine(2-) + Undecaprenyl phosphate => UMP + Undecaprenyl diphospho N-acetyl-glucosamine in the cytosol. UDP-N-acetylglucosamine:undecaprenylphosphate N-acetylglucosamine -1-phosphate transferase (EC 2.7.8.33), encoded by BD93_RS19275. MetaNetX MNXR81467.
- UDP-N-acetylmuramoyl-L-alanyl-gamma-D-glutamyl-L-lysyl-D-alanyl-D-alanine + Undecaprenyl phosphate => Undecaprenyl-diphospho-N-acetylmuramoyl-L-alanyl-gamma-D-glutamyl-L-lysyl-D-alanyl-D-alanine + UMP in the cytosol. phospho-N-acetylmuramoyl-pentapeptide-transferase (gamma-glutamate) (EC 2.7.8.13), encoded by BD93_RS21200 or WP_000964126.1. MetaNetX MNXR55822.
- Undecaprenyl-diphospho-N-acetylmuramoyl-L-alanyl-gamma-D-glutamyl-L-lysyl-D-alanyl-D-alanine + UDP-N-acetyl-alpha-D-glucosamine(2-) => H+ + Undecaprenyl-diphospho-N-acetylmuramoyl-(N-acetylglucosamine)-L-alanyl-gamma-D-glutamyl-L-lysyl-D-alanyl-D-alanine + UDP in the cytosol. UDP-N-acetylglucosamine-N-acetylmuramyl-(pentapeptide)pyrophosphoryl-undecaprenol N-acetylglucosamine transferase (EC 2.4.1.227), encoded by BD93_RS21185 or WP_000016559.1. MetaNetX MNXR55984.
- ATP + Ammonium + Undecaprenyl-diphospho-N-acetylmuramoyl-(N-acetylglucosamine)-L-alanyl-gamma-D-glutamyl-L-lysyl-D-alanyl-D-alanine => ADP + H+ + phosphate + Undecaprenyl-diphospho-N-acetylmuramoyl-(N-acetylglucosamine)-L-alanyl-D-isoglutaminyl-L-lysyl-D-alanyl-D-alanine in the cytosol. glutamine synthetase (uaaGgla) (EC 6.3.1.2), encoded by BD93_RS08060. MetaNetX MNXR83020.
- Farnesyl diphosphate + 8 Isopentenyl diphosphate => 8 Diphosphate + Undecaprenyl diphosphate in the cytosol. Undecaprenyl diphosphate synthase (EC 2.5.1.31), encoded by BD93_RS14235. MetaNetX MNXR55990.
- 2-Octaprenyl-6-methoxy-1,4-benzoquinone + S-Adenosyl-L-methionine => 2-Octaprenyl-3-methyl-6-methoxy-1,4-benzoquinone + S-Adenosyl-L-homocysteine + H+ in the cytosol. URFGTT (EC 2.1.1.-), encoded by 1165941.3.1488_13.peg. MetaNetX MNXR56039.

Genes: BD93_RS19275, WP_000192748.1, BD93_RS24845, BD93_RS21200, WP_000964126.1, BD93_RS21890, BD93_RS21885, WP_000372364.1, WP_000423729.1, BD93_RS15595, BD93_RS09240, 1165941.3.4675_5_4.peg, BD93_RS08060, BD93_RS01535, WP_001272796.1, BD93_RS10220, BD93_RS20630, BD93_RS09105, BD93_RS14350, 1165941.3.775_3.peg, BD93_RS19245, BD93_RS19240, BD93_RS21210, BD93_RS21185, WP_000016559.1, BD93_RS21195, BD93_RS21180, WP_000919231.1, WP_000044868.1, WP_001016695.1, BD93_RS00855, WP_001305111.1, BD93_RS10210, WP_000892317.1, BD93_RS14235, 1165941.3.1488_13.peg

Subsystem: Cell wall biosynthesis